Glycine, serine, alanine, and threonine metabolism in Escherichia coli UTI89 (UPEC)
Subsystem of AGORA 1.03 Escherichia coli UTI89 (UPEC), a genome-scale metabolic model of Escherichia coli UTI89 (UPEC). It holds 23 reactions and 29 genes.

reaction | equation | compartment | EC | gene rule | PMID
aspartate kinase, irreversible | L-aspartate(1-) + ATP => 4-Phospho-L-aspartate + ADP | cytosol | - | 364106.8.peg.132 or 364106.8.peg.4414 or 364106.8.peg.4471 or 364106.8.peg.4614 | -
aspartate-semialdehyde dehydrogenase | L-Aspartate 4-semialdehyde + NADP+ + phosphate <=> 4-Phospho-L-aspartate + H+ + NADPH | cytosol | 1.2.1.11 | 364106.8.peg.3861 | -
Choline sulfate sulfohydrolase | Choline sulfate + H2O => Choline + H+ + sulfate | cytosol | 3.1.6.6 | 364106.8.peg.4138 and 364106.8.peg.4139 | -
choline dehydrogenase | Choline + NAD+ => betaine aldehyde + H+ + NADH | cytosol | 1.1.1, 1.1.1.1 | 364106.8.peg.448 | -
betaine-aldehyde dehydrogenase | betaine aldehyde + H2O + NAD+ => glycine betaine + 2 H+ + NADH | cytosol | 1.2.1.8 | 364106.8.peg.449 | -
betaine-aldehyde dehydrogenase | betaine aldehyde + H2O + NADP+ => glycine betaine + 2 H+ + NADPH | cytosol | 1.2.1.8 | 364106.8.peg.449 | -
homoserine dehydrogenase (NADH) | L-homoserine + NAD+ <=> L-Aspartate 4-semialdehyde + H+ + NADH | cytosol | - | 364106.8.peg.132 or 364106.8.peg.4414 | -
homoserine dehydrogenase (NADPH) | L-homoserine + NADP+ <=> L-Aspartate 4-semialdehyde + H+ + NADPH | cytosol | 1.1.1.3 | 364106.8.peg.132 or 364106.8.peg.4414 | -
homoserine kinase | ATP + L-homoserine => ADP + H+ + O-phosphonato-L-homoserine(2-) | cytosol | 2.7.1.39 | 364106.8.peg.133 or 364106.8.peg.1456 | -
Threonine Synthase | H2O + O-phosphonato-L-homoserine(2-) => phosphate + L-threonine | cytosol | 4.2.3.1 | 364106.8.peg.134 | -
Threonine aldolase | L-threonine => acetaldehyde + Glycine | cytosol | - | 364106.8.peg.959 | -
glycine-cleavage complex | Glycine + H+ + Lipoylprotein => S-Aminomethyldihydrolipoylprotein + CO2 | cytosol | 1.4.4.2 | 364106.8.peg.3261 | -
glycine cleavage complex | S-Aminomethyldihydrolipoylprotein + 5,6,7,8-Tetrahydrofolate => Dihydrolipolprotein + 5,10-Methylenetetrahydrofolate + Ammonium | cytosol | 2.1.2.10 | 364106.8.peg.3262 and 364106.8.peg.3263 | -
glycine-cleavage complex | Dihydrolipolprotein + NAD+ => H+ + Lipoylprotein + NADH | cytosol | 1.8.1.4 | 364106.8.peg.257 or (364106.8.peg.3261 and 364106.8.peg.3262) | -
Glycine Hydroxymethyltransferase, Reversible | L-serine + 5,6,7,8-Tetrahydrofolate <=> Glycine + H2O + 5,10-Methylenetetrahydrofolate | cytosol | 2.1.2.1 | 364106.8.peg.2871 | -
glycine C-acetyltransferase | Acetyl-CoA + Glycine <=> L-2-amino-3-oxobutanoic acid + CoA | cytosol | 2.3.1.29, 2.3.1.37 | 364106.8.peg.4071 | -
L-2-amino-3-oxobutanoate decarboxylation (spontaneous) | L-2-amino-3-oxobutanoic acid + H+ => ammonioacetone + CO2 | cytosol | 1.1.1.381 | - | -
L-threonine dehydrogenase | NAD+ + L-threonine => L-2-amino-3-oxobutanoic acid + H+ + NADH | cytosol | 1.1.1.103 | 364106.8.peg.4070 | -
L-Threonine Deaminase | L-threonine => 2-Oxobutanoate + Ammonium | cytosol | 4.3.1.19 | 364106.8.peg.3517 or 364106.8.peg.4225 | -
3-Phospho-D-glycerateNAD+ 2-oxidoreductase | 3-Phospho-D-glycerate + NAD+ <=> 3-phosphonatooxypyruvate(3-) + H+ + NADH | cytosol | - | 364106.8.peg.3188 or 364106.8.peg.3270 or 364106.8.peg.3892 | -
Phosphoserine Transaminase | 3-phosphonatooxypyruvate(3-) + L-glutamate(1-) => 2-Oxoglutarate + O-Phospho-L-serine | cytosol | 2.6.1.52 | 364106.8.peg.1054 | -
Phosphoserine Phosphatase (L-Serine) | H2O + O-Phospho-L-serine => phosphate + L-serine | cytosol | 3.1.3.3 | 364106.8.peg.5024 | -
d_Serine deaminase | D-serine => Ammonium + pyruvate | cytosol | 4.3.1.18 | 364106.8.peg.2711 or 364106.8.peg.4822 | -

Genes: 364106.8.peg.3861, 364106.8.peg.132, 364106.8.peg.4414, 364106.8.peg.4471, 364106.8.peg.4614, 364106.8.peg.449, 364106.8.peg.448, 364106.8.peg.4138, 364106.8.peg.4139, 364106.8.peg.3261, 364106.8.peg.3262, 364106.8.peg.3263, 364106.8.peg.257, 364106.8.peg.2871, 364106.8.peg.4071, 364106.8.peg.133, 364106.8.peg.1456, 364106.8.peg.3188, 364106.8.peg.3270, 364106.8.peg.3892, 364106.8.peg.1054, 364106.8.peg.5024, 364106.8.peg.2711, 364106.8.peg.4822, 364106.8.peg.959, 364106.8.peg.4070, 364106.8.peg.3517, 364106.8.peg.4225, 364106.8.peg.134